A KEGG organism pathway
Organism: Allobosea sp. RAC05 (Prokaryotes > Bacteria > Alphaproteobacteria > Allobosea)
Genes are placed on KEGG's reference pathway by orthology. The organism may not use every step.

[Reaction sequence 1]
1) Propanoyl-CoA => (S)-Methylmalonyl-CoA. ATP + Propanoyl-CoA + HCO3- <=> ADP + Orthophosphate + (S)-Methylmalonyl-CoA (R01859, EC 6.4.1.3). Catalysed by propionyl-CoA carboxylase alpha subunit: BSY19_3119; propionyl-CoA carboxylase beta subunit: BSY19_3356.
2) (S)-Methylmalonyl-CoA <=> (R)-Methylmalonyl-CoA. (R)-Methylmalonyl-CoA <=> (S)-Methylmalonyl-CoA (R02765, EC 5.1.99.1). Catalysed by methylmalonyl-CoA/ethylmalonyl-CoA epimerase: mce (BSY19_2485).
3) (R)-Methylmalonyl-CoA <=> Succinyl-CoA (R00833, EC 5.4.99.2). Catalysed by methylmalonyl-CoA mutase: BSY19_1826, BSY19_1828.

[Further reactions]
  Propenoyl-CoA <=> 3-Hydroxypropionyl-CoA. 3-Hydroxypropionyl-CoA <=> Propenoyl-CoA + H2O (R03045, EC 4.2.1.17). Catalysed by enoyl-CoA hydratase: BSY19_404; 3-hydroxyacyl-CoA dehydrogenase / enoyl-CoA hydratase / 3-hydroxybutyryl-CoA epimerase: BSY19_1470.
  3-Oxopropanoate => Acetyl-CoA. 3-Oxopropanoate + CoA + NAD+ <=> Acetyl-CoA + CO2 + NADH + H+ (R00705, EC 1.2.1.18, 1.2.1.27). Catalysed by malonate-semialdehyde dehydrogenase (acetylating) / methylmalonate-semialdehyde dehydrogenase: mmsA (BSY19_1349).
  3-Oxopropanoate => Acetyl-CoA. 3-Oxopropanoate + CoA + NADP+ <=> Acetyl-CoA + CO2 + NADPH + H+ (R00706, EC 1.2.1.18). Catalysed by malonate-semialdehyde dehydrogenase (acetylating) / methylmalonate-semialdehyde dehydrogenase: mmsA.
  Propanoyl-CoA <=> Propionyladenylate. Propionyladenylate + CoA <=> AMP + Propanoyl-CoA (R00926, EC 6.2.1.1, 6.2.1.17). Catalysed by acetyl-CoA synthetase: BSY19_4190, acs (BSY19_7), BSY19_4458; propionyl-CoA synthetase: BSY19_4166.
  Propionyladenylate <=> Propanoate. ATP + Propanoate <=> Diphosphate + Propionyladenylate (R01354, EC 6.2.1.1, 6.2.1.17). Catalysed by acetyl-CoA synthetase: BSY19_4190, acs, BSY19_4458; propionyl-CoA synthetase: BSY19_4166.
  Propanoyl phosphate <=> Propanoyl-CoA. Propanoyl-CoA + Orthophosphate <=> Propanoyl phosphate + CoA (R00921, EC 2.3.1.8). Catalysed by phosphate acetyltransferase: BSY19_145.
  Thiamin diphosphate + 2-Oxobutanoate => 2-(alpha-Hydroxypropyl)thiamine diphosphate. 2-Oxobutanoate + Thiamin diphosphate <=> 2-(alpha-Hydroxypropyl)thiamine diphosphate + CO2 (R10996, EC 1.2.4.4). Catalysed by 2-oxoisovalerate dehydrogenase E1 component subunit alpha: BSY19_710; 2-oxoisovalerate dehydrogenase E1 component subunit beta: BSY19_711.
  2-(alpha-Hydroxypropyl)thiamine diphosphate + Enzyme N6-(lipoyl)lysine <=> Enzyme N6-(S-propyldihydrolipoyl)lysine + Thiamin diphosphate (R10997, EC 1.2.4.4). Catalysed by 2-oxoisovalerate dehydrogenase E1 component subunit alpha: BSY19_710; 2-oxoisovalerate dehydrogenase E1 component subunit beta: BSY19_711.
  Enzyme N6-(S-propyldihydrolipoyl)lysine => Enzyme N6-(dihydrolipoyl)lysine + Propanoyl-CoA. Propanoyl-CoA + Enzyme N6-(dihydrolipoyl)lysine <=> CoA + Enzyme N6-(S-propyldihydrolipoyl)lysine (R10998, EC 2.3.1.168). Catalysed by 2-oxoisovalerate dehydrogenase E2 component (dihydrolipoyl transacylase): BSY19_712.
  Enzyme N6-(dihydrolipoyl)lysine => Enzyme N6-(lipoyl)lysine. Enzyme N6-(dihydrolipoyl)lysine + NAD+ <=> Enzyme N6-(lipoyl)lysine + NADH + H+ (R07618, EC 1.8.1.4). Catalysed by dihydrolipoyl dehydrogenase: lpdA (BSY19_2693), lpdA (BSY19_4231), BSY19_714.
  Propanoate <=> Propanoyl-CoA. Acetyl-CoA + Propanoate <=> Acetate + Propanoyl-CoA (R00928, EC 2.8.3.1). Catalysed by propionate CoA-transferase: BSY19_4326.
  Propanoate <=> Propanoyl phosphate. ATP + Propanoate <=> ADP + Propanoyl phosphate (R01353, EC 2.7.2.1). Catalysed by acetate kinase: ackA (BSY19_146).
  Propenoyl-CoA => Propanoyl-CoA. Propanoyl-CoA + NADP+ <=> Propenoyl-CoA + NADPH + H+ (R00919, EC 1.3.1.-). Catalysed by acrylyl-CoA reductase (NADPH): BSY19_1685.
  3-Oxopropanoate <=> beta-Alanine. L-Alanine + 3-Oxopropanoate <=> Pyruvate + beta-Alanine (R00907, EC 2.6.1.18). Catalysed by beta-alanine--pyruvate transaminase: BSY19_1474, BSY19_147.
  Acetyl-CoA => Malonyl-CoA. ATP + Acetyl-CoA + HCO3- <=> ADP + Orthophosphate + Malonyl-CoA (R00742, EC 6.4.1.2). Catalysed by acetyl-CoA carboxylase, biotin carboxylase subunit: accC (BSY19_2791); acetyl-CoA carboxylase carboxyl transferase subunit alpha: accA (BSY19_77); acetyl-CoA carboxylase carboxyl transferase subunit beta: accD (BSY19_460); acetyl-CoA carboxylase biotin carboxyl carrier protein: accB (BSY19_2792).
  Malonyl-CoA => Acetyl-CoA. Malonyl-CoA <=> Acetyl-CoA + CO2 (R00233, EC 4.1.1.9). Catalysed by malonyl-CoA decarboxylase: BSY19_1764.
  (S)-Methylmalonate semialdehyde => Propanoyl-CoA. (S)-Methylmalonate semialdehyde + CoA + NAD+ <=> Propanoyl-CoA + CO2 + NADH + H+ (R00935, EC 1.2.1.27). Catalysed by malonate-semialdehyde dehydrogenase (acetylating) / methylmalonate-semialdehyde dehydrogenase: mmsA.
  Succinate <=> Succinyl-CoA. ATP + Succinate + CoA <=> ADP + Orthophosphate + Succinyl-CoA (R00405, EC 6.2.1.5). Catalysed by succinyl-CoA synthetase alpha subunit: sucD (BSY19_4235); succinyl-CoA synthetase beta subunit: sucC (BSY19_4236).
  (S)-Lactate <=> Lactoyl-CoA. Lactoyl-CoA + Propanoate <=> (S)-Lactate + Propanoyl-CoA (R01449, EC 2.8.3.1). Catalysed by propionate CoA-transferase: BSY19_4326.

This pathway is Propanoate metabolism - Allobosea sp. RAC05.
KEGG pathway bos00640
Class: Metabolism > Carbohydrate metabolism

[Modules complete in this genome]
  Propanoyl-CoA metabolism, propanoyl-CoA => succinyl-CoA (M00741)
